(8E,10E)-dodeca-8,10-dienol biosynthesis in an organism that the file does not name
Subsystem of halo_metacyc_kegg (Halo-GEM), a genome-scale metabolic model of an organism that the file does not name. It holds 7 reactions and 9 genes.

1. (E)-hexadec-2-enoyl-CoA hydratase (RXN-14272), EC 4.2.1.17
   (2E)-hexadecenoyl-CoA + H2O -> (S)-3-hydroxyhexadecanoyl-CoA  (system)
   Genes: TD01GL001327 or TD01GL003529 or TD01GL003625 or TD01GL000569 or TD01GL002194
   Evidence: PMID 4828315

2. (S)-3-hydroxypalmitoyl-CoA oxidoreductase (RXN-14271), EC 1.1.1.211
   (S)-3-hydroxyhexadecanoyl-CoA + NAD+ <-> 3-oxopalmitoyl-CoA + NADH + H+  (system)
   Genes: TD01GL001327
   Evidence: PMID 1550553

3. myristoyl-CoA:acetylCoA C-myristoyltransferase (2.3.1.155-RXN), EC 2.3.1.155
   3-oxopalmitoyl-CoA + coenzyme A -> acetyl-CoA + myristoyl-CoA  (system)
   Genes: TD01GL001318 or TD01GL001328 or TD01GL000275

4. myristoyl-CoA dehydrogenase (RXN-14131), EC 1.3.8.8
   ETF-Oxidized + H+ + myristoyl-CoA -> (2E)-tetradec-2-enoyl-CoA + ETF-Reduced  (system)
   Genes: TD01GL001317

5. trans-tetradec-2-enoyl-CoA hydratase (RXN-14273), EC 4.2.1.17
   (2E)-tetradec-2-enoyl-CoA + H2O -> (S)-3-hydroxytetradecanoyl-CoA  (system)
   Genes: TD01GL001327 or TD01GL003529 or TD01GL003625 or TD01GL000569 or TD01GL002194
   Evidence: PMID 1550553

6. RXN-12507
   (S)-3-hydroxytetradecanoyl-CoA + NAD+ -> 3-oxomyristoyl-CoA + NADH + H+  (system)
   Genes: TD01GL001327
   Evidence: PMID 1550553

7. lauroyl-CoA acetyl-CoA acyltransferase (RXN-14268), EC 2.3.1.16
   coenzyme A + 3-oxomyristoyl-CoA -> acetyl-CoA + lauroyl-CoA  (system)
   Genes: TD01GL001318 or TD01GL001328 or TD01GL000275
   Evidence: PMID 1550553

Genes: TD01GL001317, TD01GL001318, TD01GL001328, TD01GL000275, TD01GL001327, TD01GL003529, TD01GL003625, TD01GL000569, TD01GL002194